Purine metabolism in Lactiplantibacillus plantarum
Subsystem of Lactobacillus plantarum strain Nizo2260 (Tjmoutinho/Lactobacillus), a genome-scale metabolic model of Lactiplantibacillus plantarum. It holds 46 reactions and 39 genes.
The model file names no subsystems; reactions are grouped by the subsystem or pathway that their identifiers have in BiGG, VMH, KEGG or MetaCyc, so a group may be only a fragment of its pathway.

1. ATP phosphohydrolase (protein-secreting) (rxn00062_c), EC 3.6.1.15, 3.6.1.3, 3.6.1.5
   H2O + ATP => ADP + Phosphate + H+  (cytosol)
   Genes: 1590_._235_._peg_._3004 or 1590_._235_._peg_._834

2. ATP:adenylylsulfate 3'-phosphotransferase (rxn00361_c), EC 2.7.1.25
   ATP + APS <=> ADP + 3-phosphoadenylylsulfate + H+  (cytosol)
   Genes: 1590_._235_._peg_._360

3. guanosine-3',5'-bis(diphosphate) 3'-diphosphohydrolase (rxn00242_c), EC 3.1.7.2
   H2O + Guanosine 3',5'-bis(diphosphate) => PPi + GDP  (cytosol)
   Genes: 1590_._235_._peg_._2252

4. ATP:AMP phosphotransferase (rxn00097_c), EC 2.7.4.3
   ATP + AMP + H+ <=> 2 ADP  (cytosol)
   Genes: 1590_._235_._peg_._3135

5. 2'-Deoxyguanosine 5'-triphosphate:oxydized-thioredoxin 2'-oxidoreductase (rxn05234_c), EC 1.17.4.2
   GTP + trdrd => H2O + dGTP + trdox  (cytosol)
   Genes: 1590_._235_._peg_._1415

6. ATP:dGDP phosphotransferase (rxn01353_c), EC 2.7.4.6
   ATP + dGDP <=> ADP + dGTP  (cytosol)
   Genes: 1590_._235_._peg_._1914

7. ATP:deoxyguanosine 5'-phosphotransferase (rxn01444_c), EC 2.7.1.113
   ATP + Deoxyguanosine <=> ADP + H+ + dGMP  (cytosol)
   Genes: ((1590_._235_._peg_._3171 or 1590_._235_._peg_._448) and (1590_._235_._peg_._3171 or 1590_._235_._peg_._448)) or (1590_._235_._peg_._3171 or 1590_._235_._peg_._448)

8. ATP:(d)GMP phosphotransferase (rxn01509_c), EC 2.7.4.12, 2.7.4.8
   ATP + H+ + dGMP <=> ADP + dGDP  (cytosol)
   Genes: 1590_._235_._peg_._181 or 1590_._235_._peg_._181

9. Adenosine ribohydrolase (rxn00927_c), EC 3.2.2.1, 3.2.2.7, 3.2.2.8
   H2O + Adenosine <=> D-Ribose + Adenine  (cytosol)
   Genes: 1590_._235_._peg_._2325

10. Xanthosine ribohydrolase (rxn01545_c), EC 3.2.2.1, 3.2.2.8
   H2O + Xanthosine <=> D-Ribose + XAN  (cytosol)
   Genes: 1590_._235_._peg_._2325

11. Inosine ribohydrolase (rxn01299_c), EC 3.2.2.1, 3.2.2.2, 3.2.2.8
   H2O + Inosine <=> D-Ribose + HYXN  (cytosol)
   Genes: 1590_._235_._peg_._2325

12. Guanosine ribohydrolase (rxn01226_c), EC 3.2.2.1, 3.2.2.8
   H2O + Guanosine <=> D-Ribose + Guanine  (cytosol)
   Genes: 1590_._235_._peg_._2325

13. GMP:diphosphate 5-phospho-alpha-D-ribosyltransferase (rxn00915_c), EC 2.4.2.22, 2.4.2.7, 2.4.2.8
   PRPP + Guanine => PPi + H+ + GMP  (cytosol)
   Genes: 1590_._235_._peg_._2911

14. inosine-5'-phosphate:NADP+ oxidoreductase (aminating) (rxn00837_c), EC 1.6.6.8, 1.7.1.7
   NADPH + 2 H+ + GMP => NADP + NH3 + IMP  (cytosol)
   Genes: 1590_._235_._peg_._1123

15. IMP:L-aspartate ligase (GDP-forming) (rxn00838_c), EC 6.3.4.4
   GTP + L-Aspartate + IMP => Phosphate + GDP + 2 H+ + Adenylosuccinate  (cytosol)
   Genes: 1590_._235_._peg_._1124

16. N6-(1,2-dicarboxyethyl)AMP AMP-lyase (fumarate-forming) (rxn00800_c), EC 4.3.2.2
   Adenylosuccinate <=> AMP + Fumarate  (cytosol)
   Genes: 1590_._235_._peg_._1125 or 1590_._235_._peg_._1125

17. 1-(5'-Phosphoribosyl)-5-amino-4-(N-succinocarboxamide)-imidazole AMP-lyase (rxn03136_c), EC 4.3.2.2
   SAICAR <=> H+ + Fumarate + AICAR  (cytosol)
   Genes: 1590_._235_._peg_._1125 or 1590_._235_._peg_._1125

18. 10-Formyltetrahydrofolate:5'-phosphoribosyl-5-amino-4-imidazolecarboxamide formyltransferase (rxn03137_c), EC 2.1.2.3
   10-Formyltetrahydrofolate + AICAR <=> Tetrahydrofolate + FAICAR  (cytosol)
   Genes: 1590_._235_._peg_._2429 and 1590_._235_._peg_._2429

19. 10-Formyltetrahydrofolate:5'-phosphoribosylglycinamide formyltransferase (rxn03004_c), EC 2.1.2.2
   10-Formyltetrahydrofolate + GAR <=> H+ + Tetrahydrofolate + N-Formyl-GAR  (cytosol)
   Genes: 1590_._235_._peg_._2430 or 1590_._235_._peg_._2430

20. 5'-Phosphoribosylformylglycinamide:L-glutamine amido-ligase (ADP-forming) (rxn03084_c), EC 6.3.5.3
   H2O + ATP + L-Glutamine + N-Formyl-GAR => ADP + Phosphate + L-Glutamate + H+ + 5'-Phosphoribosylformylglycinamidine  (cytosol)
   Genes: 1590_._235_._peg_._2433 and 1590_._235_._peg_._2434 and 1590_._235_._peg_._2435

21. 2-(Formamido)-N1-(5-phosphoribosyl)acetamidine cyclo-ligase (ADP-forming) (rxn02937_c), EC 6.3.3.1
   ATP + 5'-Phosphoribosylformylglycinamidine <=> ADP + Phosphate + H+ + AIR  (cytosol)
   Genes: 1590_._235_._peg_._2431 or 1590_._235_._peg_._2431

22. IMP 1,2-hydrolase (decyclizing) (rxn00832_c), EC 2.1.2.3, 3.5.4.10
   H2O + IMP <=> FAICAR  (cytosol)
   Genes: 1590_._235_._peg_._2429 and 1590_._235_._peg_._2429

23. IMP:NAD+ oxidoreductase (rxn00834_c), EC 1.1.1.205
   H2O + NAD + IMP <=> NADH + H+ + XMP  (cytosol)
   Genes: 1590_._235_._peg_._1189

24. ATP:GMP phosphotransferase (rxn00239_c), EC 2.7.4.8
   ATP + H+ + GMP <=> ADP + GDP  (cytosol)
   Genes: 1590_._235_._peg_._181 or 1590_._235_._peg_._181

25. IMP:diphosphate phospho-D-ribosyltransferase (rxn00836_c), EC 2.4.2.8
   PRPP + HYXN => PPi + H+ + IMP  (cytosol)
   Genes: 1590_._235_._peg_._2911

26. XMP:pyrophosphate phosphoribosyltransferase (rxn01544_c), EC 2.4.2.22, 2.4.2.8
   PRPP + XAN => PPi + H+ + XMP  (cytosol)
   Genes: 1590_._235_._peg_._2911 or 1590_._235_._peg_._498

27. Adenine aminohydrolase (rxn00926_c), EC 3.5.4.2
   H2O + H+ + Adenine => NH3 + HYXN  (cytosol)
   Genes: 1590_._235_._peg_._1043

28. AMP:diphosphate phospho-D-ribosyltransferase (rxn00139_c), EC 2.4.2.7, 2.4.2.8
   PRPP + Adenine => PPi + AMP + H+  (cytosol)
   Genes: 1590_._235_._peg_._2125 or 1590_._235_._peg_._480

29. 5-phosphoribosylamine:diphosphate phospho-alpha-D-ribosyltransferase (glutamate-amidating) (rxn00790_c), EC 2.4.2.14
   H2O + L-Glutamine + PRPP => PPi + L-Glutamate + H+ + 5-Phosphoribosylamine  (cytosol)
   Genes: 1590_._235_._peg_._2432 or 1590_._235_._peg_._144

30. 5-Phospho-D-ribosylamine:glycine ligase (ADP-forming) (rxn02895_c), EC 6.3.4.13
   ATP + Glycine + 5-Phosphoribosylamine => ADP + Phosphate + H+ + GAR  (cytosol)
   Genes: 1590_._235_._peg_._2428

31. ATP:GDP phosphotransferase (rxn00237_c), EC 2.7.4.6
   ATP + GDP <=> ADP + GTP  (cytosol)
   Genes: 1590_._235_._peg_._1914

32. 1-(5-Phosphoribosyl)-5-amino-4-carboxyimidazole:L-aspartate ligase (ADP-forming) (rxn03147_c), EC 6.3.2.6
   ATP + L-Aspartate + 5'-Phosphoribosyl-4-carboxy-5-aminoimidazole => ADP + Phosphate + H+ + SAICAR  (cytosol)
   Genes: 1590_._235_._peg_._2436 or 1590_._235_._peg_._2431

33. ATP:IDP phosphotransferase (rxn00515_c), EC 2.7.4.6
   ATP + IDP <=> ADP + ITP  (cytosol)
   Genes: 1590_._235_._peg_._1914

34. ADPribose ribophosphohydrolase (rxn00775_c), EC 3.6.1.-, 3.6.1.13, 3.6.1.21
   H2O + ADPribose => AMP + 2 H+ + ribose-5-phosphate  (cytosol)
   Genes: 1590_._235_._peg_._2043

35. ATP:deoxyadenosine 5'-phosphotransferase (rxn01508_c), EC 2.7.1.76
   ATP + Deoxyadenosine <=> ADP + H+ + dAMP  (cytosol)
   Genes: (1590_._235_._peg_._3171 or 1590_._235_._peg_._448) and (1590_._235_._peg_._3171 or 1590_._235_._peg_._448)

36. ATP:dAMP phosphotransferase (rxn01127_c), EC 2.7.4.11, 2.7.4.3
   ATP + H+ + dAMP <=> ADP + dADP  (cytosol)
   Genes: 1590_._235_._peg_._3135

37. ATP:dADP phosphotransferase (rxn00839_c), EC 2.7.4.6
   ATP + dADP <=> ADP + dATP  (cytosol)
   Genes: 1590_._235_._peg_._1914

38. 2'-Deoxyadenosine 5'-diphosphate:oxidized-thioredoxin 2'-oxidoreductase (rxn05231_c), EC 1.17.4.1
   ADP + trdrd => H2O + dADP + trdox  (cytosol)
   Genes: 1590_._235_._peg_._2392 and 1590_._235_._peg_._2781 and 1590_._235_._peg_._2782

39. ATP:GTP 3'-diphosphotransferase (rxn00303_c), EC 2.7.6.5
   ATP + GTP <=> AMP + 2 H+ + Guanosine 5'-triphosphate,3'-diphosphate  (cytosol)
   Genes: 1590_._235_._peg_._2252 or (1590_._235_._peg_._1957 or 1590_._235_._peg_._2006)

40. 2',3'-Cyclic AMP 3'-nucleotidohydrolase (rxn02521_c), EC 3.1.4.16
   H2O + 2',3'-Cyclic AMP => H+ + 3'-AMP  (cytosol)
   Genes: 1590_._235_._peg_._2673

41. 2',3'-Cyclic GMP 3'-nucleotidohydrolase (rxn03483_c), EC 3.1.4.16
   H2O + 2',3'-Cyclic GMP => H+ + Gp  (cytosol)
   Genes: 1590_._235_._peg_._2673

42. ATP:adenosine 5'-phosphotransferase (rxn00134_c), EC 2.7.1.20, 2.7.1.74
   ATP + Adenosine <=> ADP + AMP + H+  (cytosol)
   Genes: 1590_._235_._peg_._271

43. 2'-Deoxyguanosine 5'-diphosphate:oxidized-thioredoxin 2'-oxidoreductase (rxn05233_c), EC 1.17.4.1
   GDP + trdrd => H2O + dGDP + trdox  (cytosol)
   Genes: 1590_._235_._peg_._2392 and 1590_._235_._peg_._2781 and 1590_._235_._peg_._2782

44. 5-Hydroxyisourate amidohydrolase (rxn04453_c), EC 3.5.2.17
   H2O + 5-Hydroxyisourate => H+ + 5-Hydroxy-2-oxo-4-ureido-2,5-dihydro-1H-imidazole-5-carboxylate  (cytosol)
   Genes: 1590_._235_._peg_._2416

45. rxn04457 (rxn04457_c)
   5-Hydroxy-2-oxo-4-ureido-2,5-dihydro-1H-imidazole-5-carboxylate => CO2 + (R)-Allantoin  (cytosol)

46. 2'-Deoxyadenosine 5'-triphosphate:oxydized-thioredoxin 2'-oxidoreductase (rxn05232_c), EC 1.17.4.2
   ATP + trdrd => H2O + dATP + trdox  (cytosol)
   Genes: 1590_._235_._peg_._1415